Metabolic pathways - Nitrosopumilus oxyclinae (part 3 of 4)
KEGG pathway nox01100
Organism: Nitrosopumilus oxyclinae (Prokaryotes > Archaea > Nitrososphaerota > Nitrosopumilus)
Genes are placed on KEGG's reference pathway by orthology. The organism may not use every step.

## C1-unit interconversion, prokaryotes (module M00140, partly present)
1. Tetrahydrofolate <=> 5,10-Methylenetetrahydrofolate. 5,10-Methylenetetrahydrofolate + Glycine + H2O <=> Tetrahydrofolate + L-Serine (R00945, EC 2.1.2.1). Catalysed by glycine hydroxymethyltransferase: C5F49_09170.
2. 5,10-Methylenetetrahydrofolate <=> 5,10-Methenyltetrahydrofolate. 5,10-Methylenetetrahydrofolate + NADP+ <=> 5,10-Methenyltetrahydrofolate + NADPH (R01220, EC 1.5.1.5). Catalysed by methylenetetrahydrofolate dehydrogenase (NADP+) / methenyltetrahydrofolate cyclohydrolase: C5F49_06340.
3. 5,10-Methenyltetrahydrofolate <=> 10-Formyltetrahydrofolate. 5,10-Methenyltetrahydrofolate + H2O <=> 10-Formyltetrahydrofolate + H+ (R01655, EC 3.5.4.9). Catalysed by methylenetetrahydrofolate dehydrogenase (NADP+) / methenyltetrahydrofolate cyclohydrolase: C5F49_06340.
4. 10-Formyltetrahydrofolate <=> Tetrahydrofolate. Reaction R00943. No gene is listed for this step.

## Biotin biosynthesis, pimeloyl-ACP/CoA => biotin (module M00123, partly present)
1. Pimeloyl-[acyl-carrier protein] <=> 8-Amino-7-oxononanoate. Reaction R10124. No gene is listed for this step.
2. New starting compound: Pimeloyl-CoA <=> 8-Amino-7-oxononanoate. Reaction R03210. No gene is listed for this step.
3. 8-Amino-7-oxononanoate <=> 7,8-Diaminononanoate. S-Adenosyl-L-methionine + 8-Amino-7-oxononanoate <=> S-Adenosyl-4-methylthio-2-oxobutanoate + 7,8-Diaminononanoate (R03231, EC 2.6.1.62). Catalysed by adenosylmethionine---8-amino-7-oxononanoate aminotransferase: bioA (C5F49_04685).
4. 7,8-Diaminononanoate <=> Dethiobiotin. ATP + 7,8-Diaminononanoate + CO2 <=> ADP + Orthophosphate + Dethiobiotin (R03182, EC 6.3.3.3). Catalysed by dethiobiotin synthetase: bioD (C5F49_04680).
5. Dethiobiotin <=> Biotin. Dethiobiotin + Sulfur donor + 2 S-Adenosyl-L-methionine + 2 e- + 2 H+ <=> Biotin + 2 L-Methionine + 2 5'-Deoxyadenosine (R01078, EC 2.8.1.6). Catalysed by biotin synthase: bioB (C5F49_04690).

## Propanoyl-CoA metabolism, propanoyl-CoA => succinyl-CoA (module M00741, partly present)
1. Propanoyl-CoA <=> (S)-Methylmalonyl-CoA. ATP + Propanoyl-CoA + HCO3- <=> ADP + Orthophosphate + (S)-Methylmalonyl-CoA (R01859, EC 6.4.1.3). Catalysed by acetyl-CoA/propionyl-CoA carboxylase: C5F49_01455; acetyl-CoA/propionyl-CoA carboxylase: C5F49_01450; biotin carboxyl carrier protein: C5F49_01460.
2. (S)-Methylmalonyl-CoA <=> (R)-Methylmalonyl-CoA. (R)-Methylmalonyl-CoA <=> (S)-Methylmalonyl-CoA (R02765, EC 5.1.99.1). Catalysed by methylmalonyl-CoA/ethylmalonyl-CoA epimerase: mce (C5F49_03770).
3. (R)-Methylmalonyl-CoA <=> Succinyl-CoA (R00833, EC 5.4.99.2). Catalysed by methylmalonyl-CoA mutase, N-terminal domain: C5F49_03760; methylmalonyl-CoA mutase, C-terminal domain: C5F49_03720.

## Isoleucine biosynthesis, pyruvate => 2-oxobutanoate (module M00535, partly present)
1. Pyruvate <=> (R)-2-Methylmalate. Reaction R07399. No gene is listed for this step.
2. (R)-2-Methylmalate <=> 2-Methylmaleate. (R)-2-Methylmalate <=> 2-Methylmaleate + H2O (R03896, EC 4.2.1.35). Catalysed by 3-isopropylmalate/(R)-2-methylmalate dehydratase large subunit: C5F49_02280, leuC; 3-isopropylmalate/(R)-2-methylmalate dehydratase small subunit: leuD.
3. 2-Methylmaleate <=> D-erythro-3-Methylmalate. 2-Methylmaleate + H2O <=> D-erythro-3-Methylmalate (R03898, EC 4.2.1.35). Catalysed by 3-isopropylmalate/(R)-2-methylmalate dehydratase large subunit: C5F49_02280, leuC; 3-isopropylmalate/(R)-2-methylmalate dehydratase small subunit: leuD.
4. D-erythro-3-Methylmalate <=> 2-Oxobutanoate. 2-Oxobutanoate + CO2 + NADH + H+ <=> D-erythro-3-Methylmalate + NAD+ (R00994, EC 1.1.1.85). Catalysed by 3-isopropylmalate dehydrogenase: C5F49_06095.

## Menaquinone biosynthesis, modified futalosine pathway (module M00931, partly present)
1. Chorismate <=> 3-[(1-Carboxyvinyl)oxy]benzoate. Reaction R10666. No gene is listed for this step.
2. 3-[(1-Carboxyvinyl)oxy]benzoate <=> 6-Amino-6-deoxyfutalosine. S-Adenosyl-L-methionine + 3-[(1-Carboxyvinyl)oxy]benzoate + H2O <=> 6-Amino-6-deoxyfutalosine + L-Methionine + HCO3- (R10667, EC 2.5.1.120). Catalysed by aminodeoxyfutalosine synthase: C5F49_05220.
3. 6-Amino-6-deoxyfutalosine <=> Dehypoxanthine futalosine. Reaction R10668. No gene is listed for this step.
4. Dehypoxanthine futalosine <=> Cyclic dehypoxanthine futalosine. Dehypoxanthine futalosine + S-Adenosyl-L-methionine <=> Cyclic dehypoxanthine futalosine + 5'-Deoxyadenosine + L-Methionine (R08588, EC 1.21.98.1). Catalysed by cyclic dehypoxanthinyl futalosine synthase: mqnC (C5F49_03030).
5. Cyclic dehypoxanthine futalosine <=> 1,4-Dihydroxy-6-naphthoate. Cyclic dehypoxanthine futalosine <=> 1,4-Dihydroxy-6-naphthoate + Glycerone (R08589, EC 4.1.99.29). Catalysed by 5,8-dihydroxy-2-naphthoate synthase: C5F49_01970, C5F49_05195.

## Thiamine salvage pathway, HMP/HET => TMP (module M00899, partly present)
1. 5-(2-Hydroxyethyl)-4-methylthiazole <=> 4-Methyl-5-(2-phosphooxyethyl)thiazole. Reaction R04448. No gene is listed for this step.
2. New starting compound: 4-Amino-5-hydroxymethyl-2-methylpyrimidine <=> 4-Amino-2-methyl-5-(phosphooxymethyl)pyrimidine. ATP + 4-Amino-5-hydroxymethyl-2-methylpyrimidine <=> ADP + 4-Amino-2-methyl-5-(phosphooxymethyl)pyrimidine (R03471, EC 2.7.1.49). Catalysed by hydroxymethylpyrimidine kinase / phosphomethylpyrimidine kinase / thiamine-phosphate diphosphorylase: thiD.
3. 4-Amino-2-methyl-5-(phosphooxymethyl)pyrimidine <=> 4-Amino-5-hydroxymethyl-2-methylpyrimidine diphosphate. Reaction R04509 (thiD), as in step 4 of module M00896.
4. 4-Amino-5-hydroxymethyl-2-methylpyrimidine diphosphate + 4-Methyl-5-(2-phosphooxyethyl)thiazole <=> Thiamin monophosphate. 4-Amino-5-hydroxymethyl-2-methylpyrimidine diphosphate + 4-Methyl-5-(2-phosphooxyethyl)thiazole <=> Diphosphate + Thiamin monophosphate (R03223, EC 2.5.1.3). Catalysed by hydroxymethylpyrimidine kinase / phosphomethylpyrimidine kinase / thiamine-phosphate diphosphorylase: thiD.

## Serine biosynthesis, glycerate-3P => serine (module M00020, partly present)
1. 3-Phospho-D-glycerate <=> 3-Phosphonooxypyruvate. 3-Phospho-D-glycerate + NAD+ <=> 3-Phosphonooxypyruvate + NADH + H+ (R01513, EC 1.1.1.95). Catalysed by D-3-phosphoglycerate dehydrogenase / 2-oxoglutarate reductase: C5F49_06865.
2. 3-Phosphonooxypyruvate <=> O-Phospho-L-serine. Reaction R04173. No gene is listed for this step.
3. O-Phospho-L-serine <=> L-Serine. O-Phospho-L-serine + H2O <=> L-Serine + Orthophosphate (R00582, EC 3.1.3.3). Catalysed by phosphoserine phosphatase: serB (C5F49_05625).

## Methionine degradation (module M00035, partly present)
1. L-Methionine <=> S-Adenosyl-L-methionine. Orthophosphate + Diphosphate + S-Adenosyl-L-methionine <=> ATP + L-Methionine + H2O (R00177, EC 2.5.1.6). Catalysed by S-adenosylmethionine synthetase: C5F49_00510.
2. S-Adenosyl-L-methionine <=> S-Adenosyl-L-homocysteine. Reaction R04858. No gene is listed for this step.
3. S-Adenosyl-L-homocysteine <=> L-Homocysteine. S-Adenosyl-L-homocysteine + H2O <=> Adenosine + L-Homocysteine (R00192, EC 3.13.2.1). Catalysed by adenosylhomocysteinase: C5F49_03695.
4. L-Serine + L-Homocysteine <=> L-Cystathionine. Reaction R01290. No gene is listed for this step.

## Polyamine biosynthesis, arginine => agmatine => putrescine => spermidine (module M00133, partly present)
1. L-Arginine <=> Agmatine. L-Arginine <=> Agmatine + CO2 (R00566, EC 4.1.1.19). Catalysed by arginine decarboxylase: C5F49_06475.
2. Agmatine <=> Putrescine. Agmatine + H2O <=> Putrescine + Urea (R01157, EC 3.5.3.11). Catalysed by agmatinase: speB (C5F49_04025).
3. New starting compound: S-Adenosyl-L-methionine <=> S-Adenosylmethioninamine. Reaction R00178. No gene is listed for this step.
4. S-Adenosylmethioninamine + Putrescine <=> Spermidine. Reaction R01920. No gene is listed for this step.

## Galactose degradation, Leloir pathway, galactose => alpha-D-glucose-1P (module M00632, partly present)
1. D-Galactose <=> alpha-D-Galactose. Reaction R10619. No gene is listed for this step.
2. alpha-D-Galactose <=> alpha-D-Galactose 1-phosphate. Reaction R01092. No gene is listed for this step.
3. alpha-D-Galactose 1-phosphate + UDP-glucose <=> UDP-alpha-D-galactose + D-Glucose 1-phosphate. UDP-glucose + alpha-D-Galactose 1-phosphate <=> D-Glucose 1-phosphate + UDP-alpha-D-galactose (R00955, EC 2.7.7.12). Catalysed by UDPglucose--hexose-1-phosphate uridylyltransferase: C5F49_02940.
4. UDP-alpha-D-galactose <=> UDP-glucose. UDP-glucose <=> UDP-alpha-D-galactose (R00291, EC 5.1.3.2). Catalysed by UDP-glucose 4-epimerase: C5F49_00770.

## UDP-GlcNAc biosynthesis, eukaryotes, Fru-6P => UDP-GlcNAc (module M00892, partly present)
1. D-Fructose 6-phosphate <=> D-Glucosamine 6-phosphate. L-Glutamine + D-Fructose 6-phosphate <=> L-Glutamate + D-Glucosamine 6-phosphate (R00768, EC 2.6.1.16). Catalysed by glutamine---fructose-6-phosphate transaminase (isomerizing): glmS (C5F49_01725).
2. D-Glucosamine 6-phosphate <=> N-Acetyl-D-glucosamine 6-phosphate. Acetyl-CoA + D-Glucosamine 6-phosphate <=> CoA + N-Acetyl-D-glucosamine 6-phosphate (R02058, EC 2.3.1.4). Catalysed by glucosamine-phosphate N-acetyltransferase: C5F49_02950.
3. N-Acetyl-D-glucosamine 6-phosphate <=> N-Acetyl-alpha-D-glucosamine 1-phosphate. Reaction R08193. No gene is listed for this step.
4. N-Acetyl-alpha-D-glucosamine 1-phosphate <=> UDP-N-acetyl-alpha-D-glucosamine. Reaction R00416. No gene is listed for this step.

## Further reactions
- Acetoacetyl-[acp] <=> (3R)-3-Hydroxybutanoyl-[acyl-carrier protein]. (3R)-3-Hydroxybutanoyl-[acyl-carrier protein] + NADP+ <=> Acetoacetyl-[acp] + NADPH + H+ (R04533, EC 1.1.1.100). Catalysed by 3-oxoacyl-[acyl-carrier protein] reductase: C5F49_00810.
- 3-Oxohexanoyl-[acp] <=> (3R)-3-Hydroxyhexanoyl-[acyl-carrier protein]. (3R)-3-Hydroxyhexanoyl-[acyl-carrier protein] + NADP+ <=> 3-Oxohexanoyl-[acp] + NADPH + H+ (R04953, EC 1.1.1.100). Catalysed by 3-oxoacyl-[acyl-carrier protein] reductase: C5F49_00810.
- 3-Oxooctanoyl-[acp] <=> (3R)-3-Hydroxyoctanoyl-[acyl-carrier protein]. (3R)-3-Hydroxyoctanoyl-[acyl-carrier protein] + NADP+ <=> 3-Oxooctanoyl-[acp] + NADPH + H+ (R04536, EC 1.1.1.100). Catalysed by 3-oxoacyl-[acyl-carrier protein] reductase: C5F49_00810.
- 3-Oxodecanoyl-[acp] <=> (3R)-3-Hydroxydecanoyl-[acyl-carrier protein]. (3R)-3-Hydroxydecanoyl-[acyl-carrier protein] + NADP+ <=> 3-Oxodecanoyl-[acp] + NADPH (R04534, EC 1.1.1.100). Catalysed by 3-oxoacyl-[acyl-carrier protein] reductase: C5F49_00810.
- 3-Oxododecanoyl-[acp] <=> (3R)-3-Hydroxydodecanoyl-[acyl-carrier protein]. (3R)-3-Hydroxydodecanoyl-[acyl-carrier protein] + NADP+ <=> 3-Oxododecanoyl-[acp] + NADPH + H+ (R04964, EC 1.1.1.100). Catalysed by 3-oxoacyl-[acyl-carrier protein] reductase: C5F49_00810.
- 3-Oxotetradecanoyl-[acp] <=> (3R)-3-Hydroxytetradecanoyl-[acyl-carrier protein]. (3R)-3-Hydroxytetradecanoyl-[acyl-carrier protein] + NADP+ <=> 3-Oxotetradecanoyl-[acp] + NADPH + H+ (R04566, EC 1.1.1.100). Catalysed by 3-oxoacyl-[acyl-carrier protein] reductase: C5F49_00810.
- 3-Oxohexadecanoyl-[acp] <=> (3R)-3-Hydroxypalmitoyl-[acyl-carrier protein]. (3R)-3-Hydroxypalmitoyl-[acyl-carrier protein] + NADP+ <=> 3-Oxohexadecanoyl-[acp] + NADPH + H+ (R04543, EC 1.1.1.100). Catalysed by 3-oxoacyl-[acyl-carrier protein] reductase: C5F49_00810.
- 3-Oxohexanoyl-CoA <=> Butanoyl-CoA + Acetyl-CoA. Acetyl-CoA + Butanoyl-CoA <=> CoA + 3-Oxohexanoyl-CoA (R01177, EC 2.3.1.9). Catalysed by acetyl-CoA C-acetyltransferase: C5F49_04570, C5F49_08435.
- Crotonoyl-CoA <=> (S)-3-Hydroxybutanoyl-CoA. (S)-3-Hydroxybutanoyl-CoA <=> Crotonoyl-CoA + H2O (R03026, EC 4.2.1.17). Catalysed by enoyl-CoA hydratase / 3-hydroxyacyl-CoA dehydrogenase: C5F49_03460.
- (S)-3-Hydroxybutanoyl-CoA <=> Acetoacetyl-CoA. (S)-3-Hydroxybutanoyl-CoA + NAD+ <=> Acetoacetyl-CoA + NADH + H+ (R01975, EC 1.1.1.35). Catalysed by enoyl-CoA hydratase / 3-hydroxyacyl-CoA dehydrogenase: C5F49_03460.
- Acetyl-CoA <=> Malonyl-CoA. ATP + Acetyl-CoA + HCO3- <=> ADP + Orthophosphate + Malonyl-CoA (R00742, EC 6.4.1.2). Catalysed by acetyl-CoA/propionyl-CoA carboxylase: C5F49_01455; acetyl-CoA/propionyl-CoA carboxylase: C5F49_01450; biotin carboxyl carrier protein: C5F49_01460.
- 3-Oxopropanoate <=> 3-Hydroxypropanoate. 3-Hydroxypropanoate + NADP+ <=> 3-Oxopropanoate + NADPH + H+ (R09289, EC 1.1.1.-). Catalysed by malonic semialdehyde reductase: C5F49_06305.
- 3-Hydroxypropionyl-CoA <=> Propenoyl-CoA. 3-Hydroxypropionyl-CoA <=> Propenoyl-CoA + H2O (R03045, EC 4.2.1.116). Catalysed by 3-hydroxypropionyl-coenzyme A dehydratase: C5F49_07025.
- 4-Hydroxybutyryl-CoA <=> Crotonoyl-CoA. 4-Hydroxybutyryl-CoA <=> Crotonoyl-CoA + H2O (R10782, EC 4.2.1.120). Catalysed by 4-hydroxybutyryl-CoA dehydratase / vinylacetyl-CoA-Delta-isomerase: C5F49_01000.
- 2-Hydroxymuconate <=> gamma-Oxalocrotonate (R03966, EC 5.3.2.6). Catalysed by 4-oxalocrotonate tautomerase: C5F49_08450.
- 2-Hydroxy-5-methyl-cis,cis-muconate <=> 2-Oxo-5-methyl-cis-muconate (R05389, EC 5.3.2.6). Catalysed by 4-oxalocrotonate tautomerase: C5F49_08450.
- Dolichyl phosphate <=> N-Acetyl-D-glucosaminyldiphosphodolichol. UDP-N-acetyl-alpha-D-glucosamine + Dolichyl phosphate <=> UMP + N-Acetyl-D-glucosaminyldiphosphodolichol (R05969, EC 2.7.8.15). Catalysed by UDP-N-acetylglucosamine--dolichyl-phosphate N-acetylglucosaminephosphotransferase: C5F49_01285.
- (2S)-Ethylmalonyl-CoA <=> (2R)-Ethylmalonyl-CoA (R09979, EC 5.1.99.1). Catalysed by methylmalonyl-CoA/ethylmalonyl-CoA epimerase: mce.
- 6-(Hydroxymethyl)-7,8-dihydropterin <=> 6-Hydroxymethyl-7,8-dihydropterin diphosphate. ATP + 6-(Hydroxymethyl)-7,8-dihydropterin <=> AMP + 6-Hydroxymethyl-7,8-dihydropterin diphosphate (R03503, EC 2.7.6.3). Catalysed by 2-amino-4-hydroxy-6-hydroxymethyldihydropteridine diphosphokinase: C5F49_08120.
- 6-(Hydroxymethyl)-7,8-dihydropterin <=> Dihydropteroate. 6-(Hydroxymethyl)-7,8-dihydropterin + 4-Aminobenzoate <=> Dihydropteroate + H2O (R03066, EC 2.5.1.15). Catalysed by dihydropteroate synthase: folP (C5F49_08115).
- 6-Hydroxymethyl-7,8-dihydropterin diphosphate <=> Dihydropteroate. 6-Hydroxymethyl-7,8-dihydropterin diphosphate + 4-Aminobenzoate <=> Diphosphate + Dihydropteroate (R03067, EC 2.5.1.15). Catalysed by dihydropteroate synthase: folP.
- 5'-Methylthioadenosine <=> S-Methyl-5-thio-D-ribose 1-phosphate. 5'-Methylthioadenosine + Orthophosphate <=> Adenine + S-Methyl-5-thio-D-ribose 1-phosphate (R01402, EC 2.4.2.28). Catalysed by 5'-methylthioadenosine phosphorylase: C5F49_07325.
- S-Methyl-5-thio-D-ribose 1-phosphate <=> S-Methyl-5-thio-D-ribulose 1-phosphate (R04420, EC 5.3.1.23). Catalysed by methylthioribose-1-phosphate isomerase: mtnA (C5F49_00795).
- 5-Oxopentanoate <=> Glutarate. 5-Oxopentanoate + NAD+ + H2O <=> Glutarate + NADH + H+ (R02401, EC 1.2.1.20). Catalysed by succinate-semialdehyde dehydrogenase / glutarate-semialdehyde dehydrogenase: C5F49_08315.
- (S)-2-Hydroxyglutarate <=> 2-Oxoglutarate. (S)-2-Hydroxyglutarate + Quinone <=> 2-Oxoglutarate + Hydroquinone (R12217, EC 1.1.5.13). Catalysed by (S)-2-hydroxyglutarate dehydrogenase: C5F49_02155.
- Hydroxypyruvate <=> D-Glycerate. D-Glycerate + NAD+ <=> Hydroxypyruvate + NADH + H+ (R01388, EC 1.1.1.26). Catalysed by glyoxylate reductase: C5F49_02170.
- D-Glycerate <=> 2-Phospho-D-glycerate. D-Glycerate + ATP <=> 2-Phospho-D-glycerate + ADP (R08572, EC 2.7.1.165). Catalysed by glycerate 2-kinase: C5F49_06310.
- L-Glutamate <=> L-Glutamyl-tRNA(Glu). tRNA(Glu) + L-Glutamate + ATP <=> L-Glutamyl-tRNA(Glu) + Diphosphate + AMP (R05578, EC 6.1.1.17). Catalysed by glutamyl-tRNA synthetase: C5F49_01660.
- 2-Phosphoglycolate <=> Glycolate. 2-Phosphoglycolate + H2O <=> Glycolate + Orthophosphate (R01334, EC 3.1.3.18). Catalysed by phosphoglycolate phosphatase: C5F49_05550.
- Glycolate + Oxygen <=> Glyoxylate + Hydrogen peroxide (R00475, EC 1.1.3.15). Catalysed by glycolate dehydrogenase FAD-linked subunit: C5F49_05260.
- Glyoxylate + L-Glutamate <=> 2-Oxoglutarate + Glycine. Glycine + 2-Oxoglutarate <=> Glyoxylate + L-Glutamate (R00372, EC 2.6.1.-). Catalysed by glyoxylate aminotransferase: C5F49_00850.
- Glyoxylate <=> Glycine. L-Alanine + Glyoxylate <=> Pyruvate + Glycine (R00369, EC 2.6.1.-). Catalysed by glyoxylate aminotransferase: C5F49_00850.
- 3-Ketoglutaryl-[acp] methyl ester <=> 3-Hydroxyglutaryl-[acp] methyl ester. 3-Ketoglutaryl-[acp] methyl ester + NADPH + H+ <=> 3-Hydroxyglutaryl-[acp] methyl ester + NADP+ (R10116, EC 1.1.1.100). Catalysed by 3-oxoacyl-[acyl-carrier protein] reductase: C5F49_00810.
- 3-Ketopimeloyl-[acp] methyl ester <=> 3-Hydroxypimeloyl-[acp] methyl ester. 3-Ketopimeloyl-[acp] methyl ester + NADPH + H+ <=> 3-Hydroxypimeloyl-[acp] methyl ester + NADP+ (R10120, EC 1.1.1.100). Catalysed by 3-oxoacyl-[acyl-carrier protein] reductase: C5F49_00810.
- 1,4-Dihydroxy-2-naphthoate + all-trans-Polyprenyl diphosphate <=> Demethylmenaquinol. all-trans-Polyprenyl diphosphate + 1,4-Dihydroxy-2-naphthoate <=> Demethylmenaquinol + Diphosphate + CO2 (R10757, EC 2.5.1.74). Catalysed by 1,4-dihydroxy-2-naphthoate polyprenyltransferase: C5F49_03935.
- Demethylmenaquinol <=> Menaquinol. Demethylmenaquinol + S-Adenosyl-L-methionine <=> Menaquinol + S-Adenosyl-L-homocysteine (R09736, EC 2.1.1.163). Catalysed by demethylmenaquinone methyltransferase / 2-methoxy-6-polyprenyl-1,4-benzoquinol methylase: C5F49_07060.
- 4-Hydroxy-3-polyprenylbenzoate <=> 2-Polyprenylphenol. 2-Polyprenylphenol + CO2 <=> 4-Hydroxy-3-polyprenylbenzoate (R04985, EC 4.1.1.98). Catalysed by 4-hydroxy-3-polyprenylbenzoate decarboxylase: C5F49_03035; flavin prenyltransferase: C5F49_04980.
- 2-Methoxy-6-all-trans-polyprenyl-1,4-benzoquinol <=> 5-Methoxy-2-methyl-3-(all-trans-polyprenyl)benzene-1,4-diol. S-Adenosyl-L-methionine + 2-Methoxy-6-all-trans-polyprenyl-1,4-benzoquinol <=> S-Adenosyl-L-homocysteine + 5-Methoxy-2-methyl-3-(all-trans-polyprenyl)benzene-1,4-diol (R09737, EC 2.1.1.201). Catalysed by demethylmenaquinone methyltransferase / 2-methoxy-6-polyprenyl-1,4-benzoquinol methylase: C5F49_07060.
- Xylitol <=> D-Xylulose. Xylitol + NAD+ <=> D-Xylulose + NADH + H+ (R01896, EC 1.1.1.14). Catalysed by L-iditol 2-dehydrogenase: C5F49_06130.
- L-Homocysteine <=> L-Methionine. 5-Methyltetrahydrofolate + L-Homocysteine <=> Tetrahydrofolate + L-Methionine (R00946, EC 2.1.1.13). Catalysed by 5-methyltetrahydrofolate--homocysteine methyltransferase: C5F49_06910, C5F49_06915.
- 2-Hydroxy-6-ketononatrienedioate <=> 2-Hydroxy-2,4-pentadienoate. 2-Hydroxy-6-ketononatrienedioate + H2O <=> 2-Hydroxy-2,4-pentadienoate + Fumarate (R06789, EC 3.7.1.14). Catalysed by 2-hydroxy-6-oxonona-2,4-dienedioate hydrolase: C5F49_03580.
- Oxaloacetate + Propanoyl-CoA <=> 2-Methylcitrate. 2-Methylcitrate + CoA <=> Propanoyl-CoA + Oxaloacetate + H2O (R00931, EC 2.3.3.5). Catalysed by 2-methylcitrate synthase: C5F49_06240.
- (Z)-But-2-ene-1,2,3-tricarboxylate <=> (2S,3R)-3-Hydroxybutane-1,2,3-tricarboxylate. (2S,3R)-3-Hydroxybutane-1,2,3-tricarboxylate <=> (Z)-But-2-ene-1,2,3-tricarboxylate + H2O (R04425, EC 4.2.1.99). Catalysed by aconitate hydratase A / 2-methylisocitrate dehydratase: C5F49_07630.
- L-Leucine <=> 4-Methyl-2-oxopentanoate. L-Leucine + 2-Oxoglutarate <=> 4-Methyl-2-oxopentanoate + L-Glutamate (R01090, EC 2.6.1.42). Catalysed by branched-chain amino acid aminotransferase: C5F49_00930, C5F49_01310.
- Oxaloacetate <=> L-Aspartate. L-Aspartate + 2-Oxoglutarate <=> Oxaloacetate + L-Glutamate (R00355, EC 2.6.1.1). Catalysed by aspartate aminotransferase: C5F49_02990, C5F49_04350.
- Pyruvate <=> L-Alanine. L-Alanine + 2-Oxoglutarate <=> Pyruvate + L-Glutamate (R00258, EC 2.6.1.2). Catalysed by alanine-synthesizing transaminase: C5F49_00850.
- 5,10-Methylenetetrahydromethanopterin <=> 5-Methyl-5,6,7,8-tetrahydromethanopterin. 5,10-Methylenetetrahydromethanopterin + Reduced coenzyme F420 <=> 5-Methyl-5,6,7,8-tetrahydromethanopterin + Coenzyme F420 (R04464, EC 1.5.98.2). Catalysed by 5,10-methylenetetrahydromethanopterin reductase: C5F49_04565.
- 5-Methyl-5,6,7,8-tetrahydromethanopterin + Coenzyme M => 2-(Methylthio)ethanesulfonate. 5-Methyl-5,6,7,8-tetrahydromethanopterin + Coenzyme M + 2 Sodium cation(side 1) <=> 5,6,7,8-Tetrahydromethanopterin + 2-(Methylthio)ethanesulfonate + 2 Sodium cation(side 2) (R04347, EC 7.2.1.4). Catalysed by tetrahydromethanopterin S-methyltransferase subunit A: C5F49_08915.
- Indoleglycerol phosphate <=> Indole. Indoleglycerol phosphate <=> Indole + D-Glyceraldehyde 3-phosphate (R02340, EC 4.2.1.20). Catalysed by tryptophan synthase alpha chain: C5F49_04065; tryptophan synthase beta chain: trpB.
- Ammonia <=> Hydroxylamine. Ammonia + Oxygen + Ubiquinol <=> Hydroxylamine + H2O + Ubiquinone (R00148, EC 1.14.99.39). Catalysed by methane/ammonia monooxygenase subunit B: C5F49_07770; methane/ammonia monooxygenase subunit C: C5F49_07765; ammonia monooxygenase subunit A: C5F49_07755.
- Nitrite <=> Nitric oxide. Nitric oxide + H2O + Ferricytochrome c <=> Nitrite + Ferrocytochrome c + H+ (R00783, EC 1.7.2.1). Catalysed by nitrite reductase (NO-forming): C5F49_06870.
- Nitrite <=> Nitric oxide. Nitric oxide + H2O + Oxidized azurin <=> Nitrite + Reduced azurin + H+ (R00785, EC 1.7.2.1). Catalysed by nitrite reductase (NO-forming): C5F49_06870.
- Acetate <=> Acetyl-CoA. ATP + Acetate + CoA <=> AMP + Diphosphate + Acetyl-CoA (R00235, EC 6.2.1.1). Catalysed by acetyl-CoA synthetase: C5F49_04345, acs (C5F49_05430).
- 5,6-Dihydrouracil <=> 3-Ureidopropionate. 5,6-Dihydrouracil + H2O <=> 3-Ureidopropionate (R02269, EC 3.5.2.2). Catalysed by dihydropyrimidinase: C5F49_01045.
- (R)-5,6-Dihydrothymine <=> (R)-3-Ureidoisobutyrate. (R)-5,6-Dihydrothymine + H2O <=> (R)-3-Ureidoisobutyrate (R03055, EC 3.5.2.2). Catalysed by dihydropyrimidinase: C5F49_01045.
- L-Threonine <=> 2-Oxobutanoate. L-Threonine <=> 2-Oxobutanoate + Ammonia (R00996, EC 4.3.1.19). Catalysed by threonine dehydratase: C5F49_04535.
- 7,8-Dihydroneopterin 3'-triphosphate <=> 6-Pyruvoyltetrahydropterin. 7,8-Dihydroneopterin 3'-triphosphate <=> 6-Pyruvoyltetrahydropterin + Triphosphate (R04286, EC 4.2.3.12). Catalysed by 6-pyruvoyltetrahydropterin/6-carboxytetrahydropterin synthase: C5F49_07590.
- dTMP <=> dTDP. ATP + dTMP <=> ADP + dTDP (R02094, EC 2.7.4.9). Catalysed by dTMP kinase: tmk (C5F49_08650).
- dTDP <=> dTTP. ATP + dTDP <=> ADP + dTTP (R02093, EC 2.7.4.6). Catalysed by nucleoside-diphosphate kinase: C5F49_01115.
- Ammonia <=> L-Glutamine. ATP + L-Glutamate + Ammonia <=> ADP + Orthophosphate + L-Glutamine (R00253, EC 6.3.1.2). Catalysed by glutamine synthetase: glnA (C5F49_09055), glnA (C5F49_09155).
- (2R)-3-Sulfolactate <=> 3-Sulfopyruvate. (2R)-3-Sulfolactate + NAD+ <=> 3-Sulfopyruvate + NADH + H+ (R07136, EC 1.1.1.37). Catalysed by malate dehydrogenase: C5F49_01790.
- L-Tyrosine <=> 3-(4-Hydroxyphenyl)pyruvate. L-Tyrosine + 2-Oxoglutarate <=> 3-(4-Hydroxyphenyl)pyruvate + L-Glutamate (R00734, EC 2.6.1.1, 2.6.1.9). Catalysed by aspartate aminotransferase: C5F49_02990, C5F49_04350; histidinol-phosphate aminotransferase: hisC.
- L-Serine <=> Pyruvate. L-Serine <=> Pyruvate + Ammonia (R00220, EC 4.3.1.19). Catalysed by threonine dehydratase: C5F49_04535.
- 8-Amino-7-(carboxyamino)nonanoate <=> Dethiobiotin. 8-Amino-7-(carboxyamino)nonanoate + ATP <=> Dethiobiotin + ADP + Orthophosphate (R12934, EC 6.3.3.3). Catalysed by dethiobiotin synthetase: bioD.
- L-Histidine <=> Hercynine. L-Histidine + 3 S-Adenosyl-L-methionine + H+ <=> Hercynine + 3 S-Adenosyl-L-homocysteine (R01169, EC 2.1.1.44). Catalysed by L-histidine Nalpha-methyltransferase: egtD (C5F49_05645).
- UDP-N-acetyl-alpha-D-glucosamine <=> UDP-N-acetyl-2-amino-2-deoxy-D-glucuronate. UDP-N-acetyl-alpha-D-glucosamine + 2 NAD+ + H2O <=> UDP-N-acetyl-2-amino-2-deoxy-D-glucuronate + 2 NADH + 2 H+ (R00421, EC 1.1.1.136). Catalysed by UDP-N-acetyl-D-glucosamine dehydrogenase: C5F49_00705.
- 1D-myo-Inositol 3-phosphate <=> myo-Inositol. 1D-myo-Inositol 3-phosphate + H2O <=> myo-Inositol + Orthophosphate (R01187, EC 3.1.3.25). Catalysed by myo-inositol-1(or 4)-monophosphatase: C5F49_01430.
- Prephenate <=> Phenylpyruvate. Prephenate <=> Phenylpyruvate + H2O + CO2 (R01373, EC 4.2.1.51). Catalysed by prephenate dehydratase: C5F49_08100.
- Phenylpyruvate <=> L-Phenylalanine. L-Phenylalanine + 2-Oxoglutarate <=> Phenylpyruvate + L-Glutamate (R00694, EC 2.6.1.1, 2.6.1.9). Catalysed by aspartate aminotransferase: C5F49_02990, C5F49_04350; histidinol-phosphate aminotransferase: hisC.
- Prephenate <=> 3-(4-Hydroxyphenyl)pyruvate. Prephenate + NAD+ <=> 3-(4-Hydroxyphenyl)pyruvate + CO2 + NADH + H+ (R01728, EC 1.3.1.12). Catalysed by prephenate dehydrogenase: C5F49_02985.
- Succinate semialdehyde <=> Succinate. Succinate semialdehyde + NAD+ + H2O <=> Succinate + NADH + H+ (R00713, EC 1.2.1.16). Catalysed by succinate-semialdehyde dehydrogenase / glutarate-semialdehyde dehydrogenase: C5F49_08315.
- Succinate semialdehyde <=> Succinate. Succinate semialdehyde + NADP+ + H2O <=> Succinate + NADPH + H+ (R00714, EC 1.2.1.16, 1.2.1.79). Catalysed by succinate-semialdehyde dehydrogenase / glutarate-semialdehyde dehydrogenase: C5F49_08315.
- alpha-D-Glucose 6-phosphate <=> D-Glucose 1-phosphate. D-Glucose 1-phosphate <=> alpha-D-Glucose 6-phosphate (R00959, EC 5.4.2.2). Catalysed by phosphomannomutase / phosphoglucomutase: glmM.
- Siroheme <=> 12,18-Didecarboxysiroheme. Siroheme <=> 12,18-Didecarboxysiroheme + 2 CO2 (R12000, EC 4.1.1.111). Catalysed by siroheme decarboxylase: C5F49_02780.
- L-Arogenate <=> L-Phenylalanine. L-Arogenate <=> L-Phenylalanine + H2O + CO2 (R00691, EC 4.2.1.51). Catalysed by prephenate dehydratase: C5F49_08100.
- O-Acetyl-L-serine + Hydrogen sulfide <=> L-Cysteine. O-Acetyl-L-serine + Hydrogen sulfide <=> L-Cysteine + Acetate (R00897, EC 2.5.1.47). Catalysed by cysteine synthase: C5F49_07840.
- Methane <=> Methanol. Methane + Hydroquinone + Oxygen <=> Methanol + Quinone + H2O (R09518, EC 1.14.18.3). Catalysed by methane/ammonia monooxygenase subunit B: C5F49_07770; methane/ammonia monooxygenase subunit C: C5F49_07765.
- D-Glucose 1-phosphate <=> D-Glucose 6-phosphate (R08639, EC 5.4.2.2). Catalysed by phosphomannomutase / phosphoglucomutase: glmM.
- UDP-N-acetyl-alpha-D-glucosamine <=> UDP-N-acetyl-D-mannosamine (R00420, EC 5.1.3.14). Catalysed by UDP-N-acetylglucosamine 2-epimerase (non-hydrolysing): C5F49_00690.
- Ubiquinone + NADH + H+ => Ubiquinol + NAD+. Ubiquinone + NADH + H+ + 4 H+ <=> Ubiquinol + NAD+ + 4 H+ (R11945, EC 7.1.1.2). Catalysed by NADH-quinone oxidoreductase subunit A: C5F49_01470; NADH-quinone oxidoreductase subunit B: C5F49_01475; NADH-quinone oxidoreductase subunit D: C5F49_01485; NADH-quinone oxidoreductase subunit H: C5F49_01490; NADH-quinone oxidoreductase subunit I: C5F49_01495; NADH-quinone oxidoreductase subunit K: C5F49_01505; NADH-quinone oxidoreductase subunit L: C5F49_01515; NADH-quinone oxidoreductase subunit M: C5F49_01510; NADH-quinone oxidoreductase subunit N: C5F49_01520; NAD(P)H-quinone oxidoreductase subunit 6: C5F49_01500.
- D-Ribose 5-phosphate <=> 5-Phospho-alpha-D-ribose 1-diphosphate. ATP + D-Ribose 5-phosphate <=> AMP + 5-Phospho-alpha-D-ribose 1-diphosphate (R01049, EC 2.7.6.1). Catalysed by ribose-phosphate pyrophosphokinase: C5F49_09070.
- (Glc)3 (GlcNAc)2 (Man)9 (PP-Dol)1 + Protein asparagine <=> Dolichyl diphosphate + (Glc)3 (GlcNAc)2 (Man)9 (Asn)1. Protein asparagine + G00008 <=> Dolichyl diphosphate + G00009 (R05976, EC 2.4.99.18). Catalysed by dolichyl-diphosphooligosaccharide---protein glycosyltransferase: C5F49_00460.
- D-Ribose 5-phosphate + D-Glyceraldehyde 3-phosphate + L-Glutamine <=> Pyridoxal phosphate. D-Ribose 5-phosphate + D-Glyceraldehyde 3-phosphate + L-Glutamine <=> Pyridoxal phosphate + L-Glutamate + 3 H2O + Orthophosphate (R10089, EC 4.3.3.6). Catalysed by pyridoxal 5'-phosphate synthase pdxS subunit: C5F49_07615; pyridoxal 5'-phosphate synthase pdxT subunit: pdxT (C5F49_07610).
- 3-Oxostearoyl-[acp] <=> (3R)-3-Hydroxyoctadecanoyl-[acyl-carrier protein]. 3-Oxostearoyl-[acp] + NADPH + H+ <=> (3R)-3-Hydroxyoctadecanoyl-[acyl-carrier protein] + NADP+ (R07763, EC 1.1.1.100). Catalysed by 3-oxoacyl-[acyl-carrier protein] reductase: C5F49_00810.
